Exchange and demand reactions in an organism or community that the file does not name
Subsystem of SRR9275469.asm1 (Gibbons-Lab/2021_microbiome_course_data), a genome-scale metabolic model of an organism or community that the file does not name. It holds 264 reactions.

Boundary reactions, cytosol, leaves the system: 2-Octaprenyl-6-hydroxyphenol; P-Cresol; S-Adenosyl-4-methylthio-2-oxobutanoate; Siroheme.

Boundary reactions, extracellular space, both ways: (S)-Propane-1,2-diol; 2',3'-Cyclic AMP; 2',3'-Cyclic CMP; 2',3'-Cyclic GMP; 2',3'-Cyclic UMP; 2,5-diketo-D-gluconate; 2-Aminoethylphosphonate; 2-Dehydro-D-gluconate; N 2 methyl 3 5 dinitrophenyl 4 methyl 3 5 dinitroaniline; 2 methylpropanoic acid; 2-Phosphoglycolate; N N bis 3 5 dinitrotolyl amine; 3 AMP; 3 CMP; 3-Methylbutanoic acid; 3 methylbutanoic acid; 3 UMP; 4-Aminobutanoate; 4-Amino-5-hydroxymethyl-2-methylpyrimidine; 4-Hydroxy-benzyl alcohol; Trans 4 Hydroxy L proline; 4 Oxopentanoate; 5'-deoxyribose; L-alanine-D-glutamate-meso-2,6-diaminoheptanedioate; L-alanine-D-glutamate; L-alanine-L-glutamate; Alpha L Arabinan; L-Cysteate; 3 hydroxyheptanoic acid; 3 Hydroxy 7 phenylheptanoic acid; 3 Hydroxy 6 phenylhexanoic acid; 3 Hydroxy 8 phenyloctanoic acid; 3 Hydroxy 5 phenylpentanoic acic; 3 Hydroxypentanoic acid; 4-aminobenzoate-glutamate; Acetaldehyde; N-Acetyl-D-glucosamine; N-Acetyl-L-glutamate; R Acetoin; Acetamide; Ala L asp L; Ala L glu L; Ala-L-Thr-L; D-Alanine; L-Alanine; Ala-Gln; Ala-His; Ala-Leu; L-alanylglycine; Alginate 5 units of D mannuronate completelly acetylated; Allantoin; N-Acetyl-D-glucosamine(anhydrous)N-Acetylmuramic acid; L-Arabinose; Alpha-L-Arabinan (3 subunits); L-Arginine; L-Asparagine; L-Aspartate; Biotin; Butyrate (n-C4:0); Benzoate; Calcium; L-Carnosine; Cellobiose; Cys Gly; Choline; Choline sulfate; Citrate; Chloride; Carboxymycobactin T (R=8 carbon, final carbon is carboxyl group); CO2; Carbon monoxide; Co2+; L-Carnitine; Cytosine; Copper; L-Cysteine; 2,3-dihydroxybenzoate; DAMP; Decanoate (n-C10:0); DCMP; DGMP; 4,5-dihydroxy-2,3-pentanedione; DIMP C10H12N4O7P; Deoxyribose; DTMP; DUMP; 1-deoxy-D-xylulose; Enterochelin; Ethanolamine; Formaldehyde; Fe2+; Iron (Fe3+); Fe(III)dicitrate; 2-3-dihydroxybenzoylserine trimer-Fe-III; Ferrypyoverdine P putida KT2440 specific; Fe-enterobactin; Folate; D-Fructose; L-Fucose; Fumarate; Sn-Glycero-3-phosphocholine; Glycerophosphoglycerol; Glycerophosphoserine; Beta D-Galactose; D-Galactose; D-Galactarate; D Galactarate; Galactitol; D-Galacturonate; Glycolaldehyde; D-Glucose; Glucomannan (n=4 repeat units, glc beta-1,4 man); Glucomannan (n=6 repeat units, glc beta-1,4 man); D-Glucuronate; L-Glutamine; L-Glutamate; Beta-1,3/1,4-glucan (Barley, n=4, Glc beta1->3,4 Glc); Beta-1,3/1,4-glucan (Barley, n=6, Glc beta1->3,4 Glc); Gly asn L; Gly asp L; Gly-Cys; Glycine; Gly-Gln; Gly glu L; Gly-Leu; Gly-Met; Gly-Phe; Gly pro L C7H12N2O3; Gly-Tyr; Glycine betaine; Glycerol 2-phosphate; Glycerol 3-phosphate; Glycerol; Glycine-glycine-glutamine tripeptide; Reduced glutathione; Guanine; H2O; Hydrogen sulfide; H+; Hydroxylamine; Bicarbonate; L-Histidine; Heptanoate; Hexanoate (n-C6:0); Isobutanol; L-Isoleucine; Indole; Myo-Inositol; Iron bound extracellular staphyloferrin A; Iron bound extracellular staphyloferrin B.

Boundary reactions, extracellular space, both ways: Potassium; L-Lactate; Lactose; L-Leucine; Laminaribiose; L-Lysine; Lysine-glutamine-glycine tripeptide; L-Lyxose; M-Xylene; D-Malate; L-Malate; Maltose; Maltohexaose; D-Mannose; 2(alpha-D-Mannosyl)-D-glycerate; Mannotetraose; Methanol; Met L ala L C8H16N2O3S; D-Methionine; L-Methionine; 1-O-methyl-Beta-D-glucuronate; L methionine R oxide; L Methionine S oxide; L-methionine-R-sulfoxide; L-Methionine Sulfoxide; Magnesium; Manganese; Molybdate; Methanesulfonate; Nitrogen; Nicotinamide; Ammonium; Nitrite; Nitrate; Nitric oxide; O2; Octadecenoate (n-C18:1); Octanoate (n-C8:0); Ornithine; Oxalate; P-methyltoluene; Phenylacetaldehyde; Phenylethyl alcohol; Phenethylamine; L-Phenylalanine; 7 Phenylheptanoic acid; 6 Phenylhexanoic acid; Protoheme; 8 Phenyloctanoic acid; 5 phenylvaleric acid; Phosphate; Pimelate; Propanoyl phosphate; Diphosphate; Phosphonate; L-Proline; L-Prolinylglycine; O-Phospho-L-serine; Pentanoate; Putrescine; Pyoverdine P putida specific; Alpha-D-Ribose 5-phosphate; Raffinose; D-Ribose; Riboflavin C17H20N4O6; L-Rhamnose; Sulfur; Salicylate; Salmochelin-S2-Fe-III; Salmochelin-S4; Salmochelin-S4-Fe-III; Salmochelin-SX; D-Sorbitol; Selenate; D-Serine; L-Serine; Serine-glutamine-glycine tripeptide; Siroheme; Selenite; Sulfite; Sulfate; Spermidine; Staphyloferrin A; Staphyloferrin B; Succinate; Sucrose; D-tartrate; Taurine; Thiamin; L-Threonine; L-Threonine O-3-phosphate; Thymine; 2 4 6 Trinitrotoluene; Toluene; Trehalose; L-Tryptophan; Thiosulfate; L-Tyrosine; Undecaprenyl diphosphate; Undecaprenyl phosphate; UDPglucose; Uracil; Urea; L-Valine; Xanthosine 5'-phosphate; Xylotriose; D-Xylose; Xylan (4 backbone units, 1 glcur side chain); Xylobiose; Zinc.